Purine metabolism in Homo sapiens
Subsystem of blankName (saracardoso/Metabolic_Models), a genome-scale metabolic model of Homo sapiens. It holds 104 reactions and 138 genes.

1. MAR03998, EC 3.6.1.5, 3.6.1.6
   ADP + H2O → AMP + H+ + Pi  (cytosol)
   Genes: ENTPD2 or ENTPD1 or ENTPD3 or CANT1 or ENTPD5 or ENTPD8 or ENTPD4 or ENTPD6
   Evidence: PMID 11278936
   Rhea 61437, 61436; KEGG R00122; MetaNetX MNXR96129 Closed in the default model.

2. MAR04000, EC 4.6.1.1, 4.6.1.2
   ATP → cAMP + PPi  (cytosol)
   Genes: (GUCY1B1 and GUCY1A1) or GUCY2C or ADCY2 or GUCY2F or ADCY7 or ADCY4 or GUCY2D or ADCY3 or ADCY10 or GUCY1A2 or ADCY8 or NPR2 or ADCY9 or ADCY1 or NPR1 or ADCY5 or ADCY6
   Evidence: PMID 10966920, 15659711
   KEGG R00089; MetaNetX MNXR95444

3. MAR04014, EC 3.1.4.17
   cAMP + H2O → AMP + H+  (cytosol)
   Genes: PDE4A or PDE8A or PDE6C or PDE4C or PDE10A or PDE8B or PDE4D or PDE1A or PDE1B or PDE11A or PDE6A or PDE6B or IL18BP or PDE5A or PDE6H or PDE3B or PDE1C or PDE6D or PDE9A or PDE7B or PDE3A or PDE4B or PDE6G or PDE2A or PDE7A
   Evidence: PMID 10441464, 11368177, 14604994, 17324123, 3007144
   KEGG R00191; MetaNetX MNXR95886 Closed in the default model.

4. MAR04002, EC 2.7.4.3
   2 ADP → AMP + ATP  (cytosol)
   Genes: AK2 or AK6 or AK1 or AK7 or AK3 or AK5 or AK9 or AK4 or AK8 or TAF9
   Evidence: PMID 16798851, 1969292, 211388, 6182143, 6244157
   Rhea 12976, 12973; KEGG R00127; MetaNetX MNXR95450 Closed in the default model.

5. MAR04004, EC 2.7.4.3
   2 ADP → AMP + ATP  (mitochondria)
   Genes: AK2 or AK6 or AK1 or AK7 or AK3 or AK5 or AK9 or AK4 or AK8 or TAF9
   Evidence: PMID 16798851, 1969292, 211388, 6182143, 6244157
   Rhea 12976, 12973; KEGG R00127; MetaNetX MNXR95450 Closed in the default model.

6. MAR04010, EC 3.1.3.5
   AMP + H2O → adenosine + Pi  (cytosol)
   Genes: ACP3 or NT5C2 or NT5C1A or NT5C3A or NT5C or NT5E or NT5C3B or RBAK or NT5C1B or NT5M or NT5C1B-RDH14
   Evidence: PMID 1550832
   Rhea 29376, 29375; KEGG R00183; MetaNetX MNXR102037 Closed in the default model.

7. MAR04012, EC 2.7.1.20, 2.7.1.74
   adenosine + ATP → ADP + AMP + H+  (cytosol)
   Genes: ADK or DCK
   Evidence: PMID 132087, 3030413, 6315069
   Rhea 20825, 20824; KEGG R00185; MetaNetX MNXR95456

8. MAR04481, EC 3.5.4.4
   adenosine + H2O → inosine + NH3  (cytosol)
   Genes: ADA2 or ADA
   Evidence: PMID 15016824
   KEGG R01560; MetaNetX MNXR95432

9. MAR04574, EC 2.4.2.1
   inosine + Pi ⇌ hypoxanthine + ribose-1-phosphate  (cytosol)
   Genes: PNP
   Evidence: PMID 2301, 37803
   KEGG R01863; MetaNetX MNXR103347

10. MAR04418, EC 2.4.2.8
   IMP + PPi ⇌ hypoxanthine + PRPP  (cytosol)
   Genes: HPRT1
   Evidence: PMID 16861950
   KEGG R01132; MetaNetX MNXR100752

11. MAR04519, EC 1.17.1.4
   H2O + hypoxanthine + NAD+ → H+ + NADH + xanthine  (cytosol)
   Genes: XDH
   Evidence: PMID 2713424, 8248161
   Rhea 24671, 24670; KEGG R01768; MetaNetX MNXR100747 Closed in the default model.

12. MAR04646, EC 1.17.1.4
   H2O + NAD+ + xanthine → H+ + NADH + urate  (cytosol)
   Genes: XDH
   Evidence: PMID 11246119, 12632927
   Rhea 16670, 16669; KEGG R02103; MetaNetX MNXR105225 Closed in the default model.

13. MAR06602, EC 1.11.1.7
   H2O2 + urate → alloxan + 2 H+ + urea  (cytosol)
   Genes: PRDX6 or EPX or PXDN or PXDNL or LPO
   Evidence: PMID 10600166
   MetaNetX MNXR103755 Closed in the default model.

14. MAR06611, EC 1.7.3.3
   H2O + O2 + urate ⇌ 5-hydroxyisourate + H2O2  (cytosol)
   Rhea 21371, 21368; KEGG R02106; MetaNetX MNXR105144

15. MAR06610
   5-hydroxyisourate + H2O → allantoin + CO2  (cytosol)
   Evidence: PMID 8248161, 11342423

16. RE2591C (MAR03167), EC 2.5.1.18
   urate → H+ + urate radical  (cytosol)
   Evidence: PMID 8325534 Closed in the default model.

17. MAR06605
   H2O + urate radical → hydroxide + urate  (cytosol)
   Evidence: PMID 8325534 Closed in the default model.

18. MAR06606
   ascorbate + urate radical → monodehydroascorbate + urate  (cytosol)
   Evidence: PMID 8325534 Closed in the default model.

19. MAR06607
   H2O + urate radical → hydroxyl radical + urate  (cytosol) Closed in the default model.

20. MAR04649, EC 1.17.3.2
   H2O + O2 + xanthine → H2O2 + urate  (cytosol)
   Genes: XDH
   Evidence: PMID 16087479, 1643670, 16756494, 18600557, 8343533
   Rhea 21133, 21132; KEGG R02107; MetaNetX MNXR105228

21. MAR04663, EC 2.4.2.1
   Pi + xanthosine ⇌ ribose-1-phosphate + xanthine  (cytosol)
   Genes: PNP
   Evidence: PMID 2301, 37803
   KEGG R02297; MetaNetX MNXR103349

22. MAR04651, EC 2.4.2.15, 2.4.2.1
   guanosine + Pi ⇌ guanine + ribose-1-phosphate  (cytosol)
   Genes: PNP
   Evidence: PMID 2301, 37803
   KEGG R02147; MetaNetX MNXR103345

23. MAR04452, EC 2.4.2.8
   GMP + PPi ⇌ guanine + PRPP  (cytosol)
   Genes: HPRT1
   Evidence: PMID 15178494, 17081813, 7402756
   KEGG R01229; MetaNetX MNXR100409

24. MAR04518, EC 3.5.4.3
   guanine + H2O → NH3 + xanthine  (cytosol)
   Genes: GDA
   Evidence: PMID 10348987, 14342518, 16742482, 4821397, 4822729, 950009
   KEGG R01676; MetaNetX MNXR100464 Closed in the default model.

25. MAR04664, EC 2.4.2.22
   PRPP + xanthine → PPi + xanthosine-5-phosphate  (cytosol)
   Genes: HPRT1
   KEGG R02142

26. MAR04046, EC 6.3.5.2
   ATP + glutamine + H2O + xanthosine-5-phosphate → AMP + glutamate + GMP + 2 H+ + PPi  (cytosol)
   Genes: GMPS
   Evidence: PMID 3436958, 6260205, 8089153
   Rhea 11681, 11680; KEGG R01231; MetaNetX MNXR100384

27. MAR04020, EC 2.7.4.8
   ADP + GDP ⇌ ATP + GMP  (cytosol)
   Genes: GUK1
   Evidence: PMID 8663313
   Rhea 20783, 20780; KEGG R00332; MetaNetX MNXR100144

28. MAR04419, EC 1.7.1.7
   GMP + H+ + NADPH → IMP + NADP+ + NH3  (cytosol)
   Genes: GMPR2 or GMPR
   Evidence: PMID 12009299, 12669231
   KEGG R01134; MetaNetX MNXR100382 Closed in the default model.

29. MAR04038, EC 3.5.4.10
   FAICAR ⇌ H2O + IMP  (cytosol)
   Genes: ATIC
   Evidence: PMID 8567683, 9332377
   KEGG R01127; MetaNetX MNXR100783

30. MAR04040, EC 1.1.1.205
   H2O + IMP + NAD+ → H+ + NADH + xanthosine-5-phosphate  (cytosol)
   Genes: IMPDH1 or IMPDH2
   Evidence: PMID 4371273
   KEGG R01130; MetaNetX MNXR100830

31. MAR04453, EC 6.3.4.1
   ATP + NH3 + xanthosine-5-phosphate → AMP + GMP + H+ + PPi  (cytosol)
   Genes: GMPS
   Evidence: PMID 6260205, 6698284, 7559506, 7706277, 8089153
   KEGG R01230; MetaNetX MNXR100383

32. MAR04449, EC 3.1.3.5
   GMP + H2O → guanosine + Pi  (cytosol)
   Genes: ACP3 or NT5C2 or NT5C1A or NT5C3A or NT5C or NT5E or NT5C3B or RBAK or NT5C1B or NT5M or NT5C1B-RDH14
   Evidence: PMID 10899995
   Rhea 27715, 27714; KEGG R01227; MetaNetX MNXR100381 Closed in the default model.

33. MAR04705, EC 3.1.3.5
   H2O + xanthosine-5-phosphate → Pi + xanthosine  (cytosol)
   Genes: ACP3 or NT5C2 or NT5C1A or NT5C3A or NT5C or NT5E or NT5C3B or RBAK or NT5C1B or NT5M or NT5C1B-RDH14
   Evidence: PMID 11690631, 17405878, 6284244, 7999131
   KEGG R02719; MetaNetX MNXR102029

34. MAR04042, EC 6.3.4.4
   aspartate + GTP + IMP → adenylosuccinate + GDP + 2 H+ + Pi  (cytosol)
   Genes: ADSS2 or ADSS1
   Evidence: PMID 1592113
   KEGG R01135; MetaNetX MNXR95495

35. MAR04412, EC 4.3.2.2
   AMP + fumarate ⇌ adenylosuccinate  (cytosol)
   Genes: TNRC6B or ADSL
   Evidence: PMID 1872474
   KEGG R01083; MetaNetX MNXR95493

36. MAR04417, EC 3.1.3.5
   H2O + IMP → inosine + Pi  (cytosol)
   Genes: ACP3 or NT5C2 or NT5C1A or NT5C3A or NT5C or NT5E or NT5C3B or RBAK or NT5C1B or NT5M or NT5C1B-RDH14
   Evidence: PMID 11690631, 7999131
   Rhea 27719, 27718; KEGG R01126; MetaNetX MNXR102030 Closed in the default model.

37. Insosine Kinase (MAR08975)
   ATP + inosine → ADP + H+ + IMP  (cytosol)
   Rhea 21141, 21140; MetaNetX MNXR100845 Closed in the default model.

38. MAR04603, EC 2.4.2.1, 2.4.2.4
   2-deoxy-D-ribose-1-phosphate + guanine ⇌ deoxyguanosine + Pi  (cytosol)
   Genes: TYMP or PNP
   Evidence: PMID 2301, 37803
   KEGG R01969; MetaNetX MNXR103346

39. MAR04600, EC 2.7.1.113
   ATP + deoxyguanosine → ADP + dGMP + H+  (cytosol)
   Genes: DGUOK
   Evidence: PMID 15748706
   KEGG R01967; MetaNetX MNXR97323

40. MAR04602, EC 3.1.3.5
   dGMP + H2O → deoxyguanosine + Pi  (cytosol)
   Genes: ACP3 or NT5C2 or NT5C1A or NT5C3A or NT5C or NT5E or NT5C3B or RBAK or NT5C1B or NT5M or NT5C1B-RDH14
   Evidence: PMID 11690631, 17405878, 6284244, 7999131
   KEGG R01968; MetaNetX MNXR102038 Closed in the default model.

41. MAR05353, EC 2.7.4.8
   ADP + dGDP ⇌ ATP + dGMP  (cytosol)
   Genes: GUK1
   Evidence: PMID 164875, 211390, 3024975, 4307347, 5552394
   Rhea 12700, 12697; KEGG R02090; MetaNetX MNXR97320

42. MAR04085, EC 2.4.2.7
   AMP + PPi ⇌ adenine + PRPP  (cytosol)
   Genes: APRT
   Evidence: PMID 6778226, 692402
   Rhea 16612, 16609; KEGG R00190; MetaNetX MNXR95482

43. MAR04695, EC 2.4.2.1, 2.4.2.4
   2-deoxy-D-ribose-1-phosphate + adenine ⇌ deoxyadenosine + Pi  (cytosol)
   Genes: TYMP or PNP
   Evidence: PMID 2301, 37803
   KEGG R02557; MetaNetX MNXR103344

44. MAR04694, EC 3.5.4.4
   deoxyadenosine + H2O → deoxyinosine + NH3  (cytosol)
   Genes: ADA2 or ADA
   Evidence: PMID 12381379, 4625871, 9388
   KEGG R02556; MetaNetX MNXR97076

45. MAR04709, EC 2.4.2.1, 2.4.2.4
   2-deoxy-D-ribose-1-phosphate + hypoxanthine ⇌ deoxyinosine + Pi  (cytosol)
   Genes: TYMP or PNP
   Evidence: PMID 2301, 37803
   KEGG R02748; MetaNetX MNXR103348

46. MAR09797
   adenine + H2O → hypoxanthine + NH3  (cytosol)
   KEGG R01244 Closed in the default model.

47. MAR04520, EC 1.17.3.2
   H2O + hypoxanthine + O2 → H2O2 + xanthine  (cytosol)
   Genes: XDH
   Evidence: PMID 11993848, 1643670, 3010873, 8343533
   KEGG R01769; MetaNetX MNXR105229 Closed in the default model.

48. MAR04406, EC 2.4.2.14
   glutamine + H2O + PRPP → 5-phosphoribosylamine + glutamate + PPi  (cytosol)
   Genes: PPAT
   Evidence: PMID 447621, 8380692
   Rhea 14907, 14905; KEGG R01072; MetaNetX MNXR100287

49. MAR04799, EC 6.3.4.13
   5-phosphoribosylamine + ATP + glycine → ADP + GAR + H+ + Pi  (cytosol)
   Genes: GART
   Evidence: PMID 8299947
   KEGG R04144; MetaNetX MNXR103139

50. Adenosine Kinase (MAR07754)
   adenosine + GTP → AMP + GDP + H+  (cytosol)
   Evidence: PMID 16816105, 17403938
   Rhea 52533, 52532; MetaNetX MNXR95457 Closed in the default model.

51. Adenosine Kinase (MAR07803)
   adenosine + dGTP → AMP + dGDP + H+  (cytosol)
   Evidence: PMID 16816105, 17403938
   Rhea 52537, 52536; MetaNetX MNXR95458 Closed in the default model.

52. MAR04573, EC 2.7.1.40
   dGDP + H+ + PEP → dGTP + pyruvate  (cytosol)
   Genes: PKM or PKLR
   Evidence: PMID 1009117, 7154942
   Rhea 30793, 30791; KEGG R01858; MetaNetX MNXR95613 Closed in the default model.

53. MAR04570, EC 2.7.4.6
   ADP + dGTP → ATP + dGDP  (cytosol)
   Genes: NME1-NME2 or NME3 or NME4 or NME5 or NME7 or NME6 or NME1 or NME2
   Evidence: PMID 11768308, 2546816, 2832402
   Rhea 27693, 27690; KEGG R01857; MetaNetX MNXR96118 Closed in the default model.

54. MAR04081, EC 3.1.3.5
   AMP + H2O → adenosine + Pi  (extracellular)
   Genes: ACP3 or NT5C2 or NT5C1A or NT5C3A or NT5C or NT5E or NT5C3B or RBAK or NT5C1B or NT5M or NT5C1B-RDH14
   Evidence: PMID 1550832
   Rhea 29376, 29375; KEGG R00183; MetaNetX MNXR102037 Closed in the default model.

55. MAR04482, EC 3.5.4.4
   adenosine + H2O → inosine + NH3  (extracellular)
   Genes: ADA2 or ADA
   Evidence: PMID 15016824
   KEGG R01560; MetaNetX MNXR95432

56. MAR04082, EC 3.1.3.5
   AMP + H2O → adenosine + Pi  (mitochondria)
   Genes: ACP3 or NT5C2 or NT5C1A or NT5C3A or NT5C or NT5E or NT5C3B or RBAK or NT5C1B or NT5M or NT5C1B-RDH14
   Evidence: PMID 1550832
   Rhea 29376, 29375; KEGG R00183; MetaNetX MNXR102037

57. MAR04022, EC 4.6.1.1, 4.6.1.2
   GTP → cGMP + PPi  (cytosol)
   Genes: (GUCY1B1 and GUCY1A1) or GUCY2C or ADCY2 or GUCY2F or ADCY7 or ADCY4 or GUCY2D or ADCY3 or ADCY10 or GUCY1A2 or ADCY8 or NPR2 or ADCY9 or ADCY1 or NPR1 or ADCY5 or ADCY6
   Evidence: PMID 11952099
   KEGG R00434; MetaNetX MNXR100463

58. MAR04048, EC 3.1.4.17, 3.1.4.35
   cGMP + H2O → GMP + H+  (cytosol)
   Genes: PDE4A or PDE8A or PDE6C or PDE4C or PDE10A or PDE8B or PDE4D or PDE1A or PDE1B or PDE11A or PDE6A or PDE6B or IL18BP or PDE5A or PDE6H or PDE3B or PDE1C or PDE6D or PDE9A or PDE7B or PDE3A or PDE4B or PDE6G or PDE2A or PDE7A
   Evidence: PMID 14604994
   KEGG R01234; MetaNetX MNXR100078 Closed in the default model.

59. MAR04080, EC 3.5.4.17, 3.5.4.6
   AMP + H2O → IMP + NH3  (cytosol)
   Genes: AMPD2 or AMPD1 or AMPD3
   Evidence: PMID 12482028, 7034783
   KEGG R00181; MetaNetX MNXR95824 Closed in the default model.

60. MAR04086, EC 2.4.2.7
   AMP + PPi ⇌ adenine + PRPP  (extracellular)
   Genes: APRT
   Evidence: PMID 6778226, 692402
   Rhea 16612, 16609; KEGG R00190; MetaNetX MNXR95482

61. MAR04134, EC 3.6.1.5, 3.6.1.6, 3.6.1.42
   GDP + H2O → GMP + H+ + Pi  (extracellular)
   Genes: ENTPD2 or ENTPD1 or ENTPD3 or CANT1 or ENTPD5 or ENTPD8 or ENTPD4 or ENTPD6
   Evidence: PMID 8529670
   Rhea 22157, 22156; KEGG R00328; MetaNetX MNXR101928

62. MAR04450, EC 3.1.3.5
   GMP + H2O → guanosine + Pi  (extracellular)
   Genes: ACP3 or NT5C2 or NT5C1A or NT5C3A or NT5C or NT5E or NT5C3B or RBAK or NT5C1B or NT5M or NT5C1B-RDH14
   Evidence: PMID 10899995
   Rhea 27715, 27714; KEGG R01227; MetaNetX MNXR100381

63. MAR04135, EC 2.7.4.8
   ADP + GDP ⇌ ATP + GMP  (mitochondria)
   Genes: GUK1
   Evidence: PMID 8663313
   Rhea 20783, 20780; KEGG R00332; MetaNetX MNXR100144

64. MAR04451, EC 2.7.1.73
   ADP + GMP + H+ → ATP + guanosine  (mitochondria)
   Rhea 27712, 27710; KEGG R01228; MetaNetX MNXR100432

65. MAR04168, EC 3.6.1.19, 3.6.1.8
   GTP + H2O → GMP + H+ + PPi  (cytosol)
   Genes: ITPA
   Evidence: PMID 11278832, 4310599
   Rhea 29392, 29391; KEGG R00426; MetaNetX MNXR102052

66. MAR04171, EC 2.7.1.40
   GDP + H+ + PEP → GTP + pyruvate  (cytosol)
   Genes: PKM or PKLR
   Evidence: PMID 1009117, 7154942
   Rhea 30297, 30295; KEGG R00430; MetaNetX MNXR100460 Closed in the default model.

67. MAR04290, EC 3.6.1.5
   H2O + ITP → H+ + IDP + Pi  (extracellular)
   Genes: ENTPD1 or ENTPD3 or ENTPD8
   Evidence: PMID 15652174, 16752921, 17095758
   Rhea 28331, 28330; KEGG R00719; MetaNetX MNXR100892 Closed in the default model.

68. MAR04486, EC 2.7.1.1
   glucose + ITP → glucose-6-phosphate + H+ + IDP  (cytosol)
   Genes: HKDC1 or HK1 or HK2 or HK3
   Evidence: PMID 16906315, 7061426, 7150652, 8717435
   KEGG R00725; MetaNetX MNXR105324 Closed in the default model.

69. MAR04488, EC 2.7.1.1
   fructose + ITP → fructose-6-phosphate + H+ + IDP  (cytosol)
   Genes: HKDC1 or HK1 or HK2 or HK3
   Evidence: PMID 16906315, 7061426, 7150652, 8717435
   KEGG R00876; MetaNetX MNXR105326 Closed in the default model.

70. MAR04492, EC 2.7.1.1
   ITP + mannose → H+ + IDP + mannose-6-phosphate  (cytosol)
   Genes: HKDC1 or HK1 or HK2 or HK3
   Evidence: PMID 16906315, 7061426, 7150652, 8717435
   KEGG R01327; MetaNetX MNXR105328 Closed in the default model.

71. MAR04495, EC 2.7.1.1
   glucosamine + ITP → glucosamine-6-phosphate + H+ + IDP  (cytosol)
   Genes: HKDC1 or HK1 or HK2 or HK3
   Evidence: PMID 16906315, 7061426, 7150652, 8717435
   KEGG R01964; MetaNetX MNXR105330 Closed in the default model.

72. MAR04611, EC 1.17.4.1
   ATP + thioredoxin → dATP + H2O + oxidized thioredoxin  (cytosol)
   Genes: (RRM2B and TXN2 and RRM1 and RRM2) or (RRM2B and TXN and RRM1 and RRM2)
   Evidence: PMID 6121703, 8074691
   KEGG R02014; MetaNetX MNXR104060, MNXR104070

73. MAR04487, EC 2.7.1.1
   dATP + glucose → dADP + glucose-6-phosphate + H+  (cytosol)
   Genes: HKDC1 or HK1 or HK2 or HK3
   Evidence: PMID 16906315, 7061426, 7150652, 8717435
   KEGG R01139; MetaNetX MNXR105325 Closed in the default model.

74. MAR04421, EC 2.7.1.40
   dADP + H+ + PEP → dATP + pyruvate  (cytosol)
   Genes: PKM or PKLR
   Evidence: PMID 1009117, 7154942
   Rhea 30729, 30727; KEGG R01138; MetaNetX MNXR97145 Closed in the default model.

75. MAR04489, EC 2.7.1.1
   dATP + fructose → dADP + fructose-6-phosphate + H+  (cytosol)
   Genes: HKDC1 or HK1 or HK2 or HK3
   Evidence: PMID 16906315, 7061426, 7150652, 8717435
   KEGG R01140; MetaNetX MNXR105327 Closed in the default model.

76. MAR04480, EC 2.7.4.11, 2.7.4.3
   ADP + dADP ⇌ ATP + dAMP  (cytosol)
   Genes: AK2 or ACADVL or AK6 or ACOX3 or AK1 or ACADM or AK7 or AK3 or ACAD8 or AK5 or AK9 or AK4 or AK8 or ACAD9
   Evidence: PMID 11768308
   Rhea 23103, 23100; KEGG R01547; MetaNetX MNXR96117

77. MAR04632, EC 3.1.3.5
   dAMP + H2O → deoxyadenosine + Pi  (cytosol)
   Genes: ACP3 or NT5C2 or NT5C1A or NT5C3A or NT5C or NT5E or NT5C3B or RBAK or NT5C1B or NT5M or NT5C1B-RDH14
   Evidence: PMID 11690631, 17405878, 6284244, 7999131
   KEGG R02088; MetaNetX MNXR102036 Closed in the default model.

78. MAR04493, EC 2.7.1.1
   dATP + mannose → dADP + H+ + mannose-6-phosphate  (cytosol)
   Genes: HKDC1 or HK1 or HK2 or HK3
   Evidence: PMID 16906315, 7061426, 7150652, 8717435
   KEGG R01330; MetaNetX MNXR105329 Closed in the default model.

79. MAR04496, EC 2.7.1.1
   dATP + glucosamine → dADP + glucosamine-6-phosphate + H+  (cytosol)
   Genes: HKDC1 or HK1 or HK2 or HK3
   Evidence: PMID 16906315, 7061426, 7150652, 8717435
   KEGG R01965; MetaNetX MNXR105331

80. MAR04044, EC 2.7.4.6
   ADP + dATP → ATP + dADP  (cytosol)
   Genes: NME1-NME2 or NME3 or NME4 or NME5 or NME7 or NME6 or NME1 or NME2
   Evidence: PMID 11768308
   Rhea 27677, 27674; KEGG R01137; MetaNetX MNXR101940 Closed in the default model.

81. MAR04612, EC 1.17.4.1
   ADP + thioredoxin → dADP + H2O + oxidized thioredoxin  (cytosol)
   Genes: (RRM2B and TXN2 and RRM1 and RRM2) or (RRM2B and TXN and RRM1 and RRM2)
   Evidence: PMID 6121703, 8074691
   KEGG R02017; MetaNetX MNXR104060

82. MAR04614, EC 1.17.4.1
   GTP + thioredoxin → dGTP + H2O + oxidized thioredoxin  (cytosol)
   Genes: (RRM2B and TXN2 and RRM1 and RRM2) or (RRM2B and TXN and RRM1 and RRM2)
   Evidence: PMID 6121703, 8074691
   KEGG R02020; MetaNetX MNXR104060, MNXR104073

83. MAR04615, EC 1.17.4.1
   GDP + thioredoxin → dGDP + H2O + oxidized thioredoxin  (cytosol)
   Genes: (RRM2B and TXN2 and RRM1 and RRM2) or (RRM2B and TXN and RRM1 and RRM2)
   Evidence: PMID 6121703, 8074691
   KEGG R02019; MetaNetX MNXR104060, MNXR104062

84. MAR04617, EC 1.17.4.1
   CTP + thioredoxin → dCTP + H2O + oxidized thioredoxin  (cytosol)
   Genes: (RRM2B and TXN2 and RRM1 and RRM2) or (RRM2B and TXN and RRM1 and RRM2)
   Evidence: PMID 6121703, 8074691
   KEGG R02022; MetaNetX MNXR104060, MNXR104076

85. MAR04618, EC 1.17.4.1
   thioredoxin + UTP → dUTP + H2O + oxidized thioredoxin  (cytosol)
   Genes: (RRM2B and TXN2 and RRM1 and RRM2) or (RRM2B and TXN and RRM1 and RRM2)
   Evidence: PMID 6121703, 8074691
   KEGG R02023; MetaNetX MNXR104060, MNXR104079

86. MAR04619, EC 1.17.4.1
   CDP + thioredoxin → dCDP + H2O + oxidized thioredoxin  (cytosol)
   Genes: (RRM2B and TXN2 and RRM1 and RRM2) or (RRM2B and TXN and RRM1 and RRM2)
   Evidence: PMID 6121703, 8074691
   KEGG R02024; MetaNetX MNXR104060, MNXR104064

87. MAR04621, EC 1.17.4.1
   thioredoxin + UDP → dUDP + H2O + oxidized thioredoxin  (cytosol)
   Genes: (RRM2B and TXN2 and RRM1 and RRM2) or (RRM2B and TXN and RRM1 and RRM2)
   Evidence: PMID 6121703, 8074691
   KEGG R02018; MetaNetX MNXR104060, MNXR104066

88. MAR04804, EC 4.1.1.21
   5-phosphoribosyl-4-carboxy-5-aminoimidazole + H+ ⇌ AIR + CO2  (cytosol)
   Genes: PAICS
   Evidence: PMID 4772278
   KEGG R04209; MetaNetX MNXR108735, MNXR95646

89. MAR04808, EC 6.3.5.3
   ATP + glutamine + H2O + N-formyl-GAR → 5-phosphoribosylformylglycinamidine + ADP + glutamate + H+ + Pi  (cytosol)
   Genes: PFAS
   Evidence: PMID 6722784
   KEGG R04463; MetaNetX MNXR103165, MNXR108904

90. MAR04802, EC 6.3.3.1
   5-phosphoribosylformylglycinamidine + ATP → ADP + AIR + 2 H+ + Pi  (cytosol)
   Genes: GART
   Evidence: PMID 4084560
   KEGG R04208; MetaNetX MNXR103157, MNXR108734

91. MAR04810, EC 6.3.2.6
   5-phosphoribosyl-4-carboxy-5-aminoimidazole + aspartate + ATP → ADP + H+ + Pi + SAICAR  (cytosol)
   Genes: PAICS
   Evidence: PMID 17224163
   KEGG R04591; MetaNetX MNXR103158, MNXR108987

92. MAR04812, EC 4.3.2.2
   AICAR + fumarate ⇌ SAICAR  (cytosol)
   Genes: TNRC6B or ADSL
   Evidence: PMID 1872474
   KEGG R04559; MetaNetX MNXR108966, MNXR95494

93. MAR04814, EC 2.1.2.3
   10-formyl-THF + AICAR ⇌ FAICAR + THF  (cytosol)
   Genes: ATIC
   Evidence: PMID 11381136
   KEGG R04560; MetaNetX MNXR95639

94. MAR05301, EC 2.7.1.48
   GTP + uridine → GDP + H+ + UMP  (cytosol)
   Genes: UCK1 or UCK2 or UCKL1
   Rhea 27651, 27650; KEGG R00968; MetaNetX MNXR105163

95. MAR06603, EC 1.11.1.7
   H2O2 + urate → alloxan + 2 H+ + urea  (extracellular)
   Genes: PRDX6 or EPX or PXDN or PXDNL or LPO
   Evidence: PMID 10600166
   MetaNetX MNXR103755 Closed in the default model.

96. MAR07144, EC 3.6.1.13, 3.6.1.53
   ADP-ribose + H2O → AMP + 2 H+ + ribose-5-phosphate  (cytosol)
   Genes: TRPM2 or NUDT5 or ADPRM or NUDT9
   KEGG R01054; MetaNetX MNXR106807, MNXR95480

97. MAR08755, EC 1.17.3.2
   H2O + hypoxanthine + O2 → H2O2 + xanthine  (peroxisome)
   Genes: XDH
   KEGG R01769; MetaNetX MNXR105229 Closed in the default model.

98. MAR04648, EC 1.17.1.4
   H2O + NAD+ + xanthine → H+ + NADH + urate  (peroxisome)
   Genes: XDH
   Evidence: PMID 11246119, 12632927
   Rhea 16670, 16669; KEGG R02103; MetaNetX MNXR105225 Closed in the default model.

99. MAR04650, EC 1.17.3.2
   H2O + O2 + xanthine → H2O2 + urate  (peroxisome)
   Genes: XDH
   Evidence: PMID 16087479, 1643670, 16756494, 18600557, 8343533
   Rhea 21133, 21132; KEGG R02107; MetaNetX MNXR105228 Closed in the default model.

100. MAR04016, EC 2.7.4.6
   ADP + GTP → ATP + GDP  (cytosol)
   Genes: NME1-NME2 or NME3 or NME4 or NME5 or NME7 or NME6 or NME1 or NME2
   Evidence: PMID 11768308
   Rhea 27689, 27686; KEGG R00330; MetaNetX MNXR96119 Closed in the default model.

101. MAR04018, EC 2.7.4.6
   ADP + GTP → ATP + GDP  (mitochondria)
   Genes: NME1-NME2 or NME3 or NME4 or NME5 or NME7 or NME6 or NME1 or NME2
   Evidence: PMID 11768308
   Rhea 27689, 27686; KEGG R00330; MetaNetX MNXR96119 Closed in the default model.

102. MAR04291, EC 2.7.4.6
   ADP + ITP → ATP + IDP  (cytosol)
   Genes: NME1-NME2 or NME3 or NME4 or NME5 or NME7 or NME6 or NME1 or NME2
   Evidence: PMID 11768308
   Rhea 30350, 30347; KEGG R00722; MetaNetX MNXR101941 Closed in the default model.

103. MAR04420, EC 2.7.4.6
   ADP + dATP → ATP + dADP  (mitochondria)
   Genes: NME1-NME2 or NME3 or NME4 or NME5 or NME7 or NME6 or NME1 or NME2
   Evidence: PMID 11768308
   Rhea 27676, 27674; KEGG R01137; MetaNetX MNXR101940

104. MAR04572, EC 2.7.4.6
   ADP + dGTP → ATP + dGDP  (mitochondria)
   Genes: NME1-NME2 or NME3 or NME4 or NME5 or NME7 or NME6 or NME1 or NME2
   Evidence: PMID 11768308, 2546816, 2832402
   Rhea 27692, 27690; KEGG R01857; MetaNetX MNXR96118